Purine metabolism in Methylomonas koyamae
Subsystem of 07_mko_biomass_model (xinlia/BuildGEM), a genome-scale metabolic model of Methylomonas koyamae. It holds 7 reactions.
The model file names no subsystems; reactions are grouped by the subsystem or pathway that their identifiers have in BiGG, VMH, KEGG or MetaCyc, so a group may be only a fragment of its pathway.

1. Guanylate cyclase, EC 4.6.1.1, 4.6.1.2
   GTP -> 3',5'-Cyclic GMP + H+ + Diphosphate  (cytosol)

2. Guanosine 3'-diphosphate 5'-triphosphate 5'-phosphohydrolase, EC 3.6.1.11, 3.6.1.40
   Guanosine 3'-diphosphate 5'-triphosphate + H2O <-> 2 H+ + Phosphate + Guanosine 3',5'-bis(diphosphate)  (cytosol)

3. Adenine phosphoribosyltransferase, EC 2.4.2.7
   5-Amino-1-(5-Phospho-D-ribosyl)imidazole-4-carboxamide + Diphosphate <-> C04051 + 5-Phospho-alpha-D-ribose 1-diphosphate  (cytosol)

4. GMP:diphosphate 5-phospho-alpha-D-ribosyltransferase, EC 2.4.2.22, 2.4.2.7, 2.4.2.8
   Guanine + H+ + 5-Phospho-alpha-D-ribose 1-diphosphate -> GMP + Diphosphate  (cytosol)

5. Nucleoside diphosphate kinase  ATPIDP, EC 2.7.4.6
   IDP + ATP <-> ADP + ITP  (cytosol)

6. ATP:nucleoside-diphosphate phosphotransferase, EC 2.7.4.6
   Nucleoside diphosphate + ATP <-> Nucleoside triphosphate + ADP  (cytosol)

7. FGAM cyclo-ligase, EC 6.3.3.1
   ATP + N2-Formyl-N1-(5-phospho-D-ribosyl)glycinamide -> 5-amino-1-(5-phospho-D-ribosyl)imidazole + ADP + Phosphate  (cytosol)